One subsystem of UO_31 (SysBioChalmers/EnzymeConstrained_humanModels), a genome-scale metabolic model of Homo sapiens: 21 reactions and 5 genes.

- provitamin D3 → vitamin D3 in the cytosol. HMR 2114, no gene assigned.
- H+ + NADPH + O2 + vitamin D3 → calcidiol + H2O + NADP+ in the cytosol. HMR_2115 (EC 1.14.13.159), encoded by CYP2R1. PMID 15465040, 7937829.
- calcidiol + H+ + NADPH + O2 → 23s,25-dihydroxyvitamin D3 + H2O + NADP+ in the cytosol. HMR_2129 (EC 1.14.13.-), encoded by COQ6 or CYP4V2. PMID 11012668.
- 23s,25-dihydroxyvitamin D3 + H+ + NADH + O2 → 23S,25,26-trihydroxyvitamin D3 + H2O + NAD+ in the cytosol. HMR_2131 (EC 1.14.13.-), encoded by COQ6 or CYP4V2. PMID 11012668.
- 23S,25,26-trihydroxyvitamin D3 + O2 → 25-hydroxyvitamin D3-26,23-lactol + H2O2 in the cytosol. HMR_2133 (EC 1.14.13.-), encoded by COQ6 or CYP4V2. PMID 11012668.
- 25-hydroxyvitamin D3-26,23-lactol + O2 → 25-hydroxyvitamin D3-26,23-lactone + H2O2 in the cytosol. HMR_2135 (EC 1.14.13.-), encoded by COQ6 or CYP4V2. PMID 11012668.
- calcidiol + H+ + NADPH + O2 → (24R)-24,25-dihydroxycalciol + H2O + NADP+ in the cytosol. HMR_2137 (EC 1.14.13.126), encoded by CYP24A1. PMID 12466393, 12485911.
- (24R)-24,25-dihydroxycalciol + H+ + NADH + O2 → calcitetrol + H2O + NAD+ in the cytosol. HMR_2139 (EC 1.14.13.126), encoded by CYP24A1.
- calcitetrol + H+ + NADPH + O2 → 24-oxo-1alpha,25-dihydroxyvitamin D3 + 2 H2O + NADP+ in the cytosol. HMR_2142 (EC 1.14.13.-), encoded by COQ6 or CYP4V2.
- 24-oxo-1alpha,25-dihydroxyvitamin D3 + H+ + NADPH + O2 → 24-oxo-1alpha,23,25-trihydroxyvitamin D3 + H2O + NADP+ in the cytosol. HMR_2144 (EC 1.14.13.-), encoded by COQ6 or CYP4V2. PMID 11012668.
- H+ + NADPH + O2 + vitamin D3 → calcidiol + H2O + NADP+ in the mitochondria. HMR_2117 (EC 1.14.13.-), encoded by CYP27A1. PMID 7937829.
- 23s,25-dihydroxyvitamin D3 + H2O + NADP+ ⇌ calcidiol + H+ + NADPH + O2 in the mitochondria. HMR_2130 (EC 1.14.13.-), encoded by COQ6 or CYP4V2. PMID 11012668.
- calcidiol + H+ + NADPH + O2 → (24R)-24,25-dihydroxycalciol + H2O + NADP+ in the mitochondria. HMR_2138 (EC 1.14.13.126), encoded by CYP24A1. PMID 12466393, 12485911.
- (24R)-24,25-dihydroxycalciol + H+ + NADH + O2 → calcitetrol + H2O + NAD+ in the mitochondria. HMR_2140 (EC 1.14.13.126), encoded by CYP24A1.
- calcitetrol + H+ + NADPH + O2 → 24-oxo-1alpha,25-dihydroxyvitamin D3 + 2 H2O + NADP+ in the mitochondria. HMR_2143 (EC 1.14.13.-), encoded by COQ6 or CYP4V2.
- 24-oxo-1alpha,25-dihydroxyvitamin D3 + H+ + NADPH + O2 → 24-oxo-1alpha,23,25-trihydroxyvitamin D3 + H2O + NADP+ in the mitochondria. HMR_2145 (EC 1.14.13.-), encoded by COQ6 or CYP4V2. PMID 11012668.
- (24R)-24,25-dihydroxycalciol + H+ + NADH + O2 → 23S,25,26-trihydroxyvitamin D3 + H2O + NAD+ in the mitochondria. RE1309 (EC 3.4.24.16), encoded by CYP24A1. PMID 11012668.
- 23S,25,26-trihydroxyvitamin D3 + O2 → 25-hydroxyvitamin D3-26,23-lactol + H2O2 in the mitochondria. HMR_2134 (EC 1.14.13.-), encoded by COQ6 or CYP4V2. PMID 11012668.
- 25-hydroxyvitamin D3-26,23-lactol + O2 → 25-hydroxyvitamin D3-26,23-lactone + H2O2 in the mitochondria. HMR_2136 (EC 1.14.13.-), encoded by COQ6 or CYP4V2. PMID 11012668.
- 23s,25-dihydroxyvitamin D3 + H+ + NADH + O2 → 23S,25,26-trihydroxyvitamin D3 + H2O + NAD+ in the mitochondria. HMR_2132 (EC 1.14.13.-), encoded by COQ6 or CYP4V2. PMID 11012668.
- 25-hydroxyvitamin D2 + H+ + NADPH + O2 → 24R,25-dihyoxyvitamin D2 + H2O + NADP+ in the mitochondria. HMR_7999 (EC 1.14.13.126), encoded by CYP24A1.

Subsystem: Vitamin D metabolism